1348662.3 (emmamglass/Bacterial_Pathogens_GENRE_Database): Glyoxylate and dicarboxylate metabolism
Organism: Corynebacterium argentoratense DSM 44202
7 reactions and 15 genes.
The model file names no subsystems; reactions are grouped by the subsystem or pathway that their identifiers have in BiGG, VMH, KEGG or MetaCyc, so a group may be only a fragment of its pathway.
Gene identifiers with a prefix, such as caz:CARG_00830, appear to be sequence matches in KEGG and can belong to other species.

1. Formyltetrahydrofolate Hydrolase (rxn32194_c), EC 3.5.1.10
   H2O + 10-Formyltetrahydrofolate <=> Formate + H+ + Tetrahydrofolate  (cytosol)
   Genes: caz:CARG_00830

2. Aminomethyltransferase (rxn19763_c), EC 1.4.4.2, 1.8.1.4, 2.1.2.10
   Glycine + NAD + Tetrahydrofolate <=> NADH + CO2 + NH3 + 5-10-Methylenetetrahydrofolate  (cytosol)
   Genes: ehr:EHR_12850 or hje:HacjB3_13565 or caz:CARG_00790 or dru:Desru_3401 or aft:BBF96_05545

3. (2S)-ethylmalonyl-CoA epimerase (rxn16825_c), EC 5.1.99.1
   Ethylmalonyl-CoA <=> (2R)-ethylmalonyl-CoA  (cytosol)
   Genes: pste:PSTEL_15820 or caz:CARG_06375

4. CAT (rxn31381_c), EC 1.11.1.21, 1.11.1.6
   2 H2O2 => 2 H2O + O2  (cytosol)
   Genes: caz:CARG_00535

5. Phosphoglycolate Phosphatase, Glyoxysomal (rxn35247_c), EC 3.1.3.18
   2-Phosphoglycolate + H2O => Phosphate + Glycolate  (cytosol)
   Genes: cgy:CGLY_10085

6. Glycolate dehydrogenase (NAD) (rxn34300_c), EC 1.1.1.26, 1.1.1.29, 1.1.99.14
   Glycolate + NAD <=> Glyoxalate + NADH + H+  (cytosol)
   Genes: nge:Natgr_2463

7. (S)-2-Hydroxy-Acid Oxidase (rxn34231_c), EC 1.1.3.15
   O2 + Glycolate => H2O2 + Glyoxalate  (cytosol)
   Genes: tab:CIG75_12620 or cdp:CD241_1149 or mthr:MSTHT_1800 or dao:Desac_0637

Genes: nge:Natgr_2463, tab:CIG75_12620, cdp:CD241_1149, mthr:MSTHT_1800, dao:Desac_0637, ehr:EHR_12850, hje:HacjB3_13565, caz:CARG_00790, dru:Desru_3401, aft:BBF96_05545, caz:CARG_00830, pste:PSTEL_15820, caz:CARG_06375, caz:CARG_00535, cgy:CGLY_10085